AGORA2 Enterobacter aerogenes EA1509E: Exchange/demand reaction
Organism: Enterobacter aerogenes EA1509E
233 reactions and 122 genes.

reaction | equation | compartment | EC | gene rule | PMID
Demand for ATP, Cytosolic | ATP + Water → ADP + proton + hydrogenphosphate | cytosol | - | - | -
DNA replication | → DNA replication | cytosol | - | EAEROS_RS18855 and EAEROS_RS01265 and unknown gene and EAEROS_RS19385 and unknown genes and (WP_000987165.1 or EAEROS_RS17795 or EAEROS_RS00575) and (EAEROS_RS19395 or WP_015369034.1) and EAEROS_RS14705 and (WP_015367186.1 or EAEROS_RS09820) and (EAEROS_RS18465 or WP_015370140.1 or EAEROS_RS25115) and unknown genes and (WP_015366223.1 or EAEROS_RS05190) and unknown gene and EAEROS_RS13445 and EAEROS_RS22700 and EAEROS_RS19380 and (WP_015365621.1 or EAEROS_RS01865) and unknown gene and EAEROS_RS22730 and EAEROS_RS12595 and (WP_015369629.1 or EAEROS_RS00135 or EAEROS_RS22585) | -
Protein biosynthesis | → Protein biosynthesis | cytosol | - | EAEROS_RS21445 and EAEROS_RS25755 and EAEROS_RS16820 and (EAEROS_RS13205 or EAEROS_RS23445) and EAEROS_RS21940 and (EAEROS_RS27740 or EAEROS_RS13515) and EAEROS_RS09120 and (EAEROS_RS03430 or EAEROS_RS09135) and EAEROS_RS21450 and EAEROS_RS11170 and EAEROS_RS21460 and EAEROS_RS22590 and EAEROS_RS20280 and unknown gene and EAEROS_RS21370 and EAEROS_RS21455 and EAEROS_RS21410 and EAEROS_RS14780 and EAEROS_RS21430 and (EAEROS_RS23635 or EAEROS_RS26160 or EAEROS_RS23640) and EAEROS_RS21475 and (EAEROS_RS16335 or EAEROS_RS21200) and EAEROS_RS20285 and EAEROS_RS21390 and EAEROS_RS09865 and EAEROS_RS21385 and EAEROS_RS04060 and EAEROS_RS09115 and (WP_015369437.1 or EAEROS_RS21530) and EAEROS_RS21465 and unknown gene and EAEROS_RS21485 and EAEROS_RS21790 and EAEROS_RS21335 and EAEROS_RS15545 and EAEROS_RS09125 and EAEROS_RS21380 and EAEROS_RS17115 and EAEROS_RS25770 and EAEROS_RS19990 and unknown gene and EAEROS_RS15555 and EAEROS_RS17120 and (EAEROS_RS24690 or I6L72_RS03095 [WP_015368315.1]) and EAEROS_RS21400 and EAEROS_RS27640 and (EAEROS_RS13520 or EAEROS_RS18850) and EAEROS_RS21480 and EAEROS_RS21365 and EAEROS_RS14680 and EAEROS_RS11330 and (EAEROS_RS03370 or EAEROS_RS13300) and EAEROS_RS18210 and EAEROS_RS21395 and EAEROS_RS21440 and unknown gene and EAEROS_RS21425 and EAEROS_RS21495 and EAEROS_RS02600 and EAEROS_RS21420 and EAEROS_RS18220 and EAEROS_RS21415 and EAEROS_RS08230 and EAEROS_RS21435 and EAEROS_RS21375 and EAEROS_RS21795 and EAEROS_RS09110 and EAEROS_RS21330 and EAEROS_RS12585 and EAEROS_RS19995 and EAEROS_RS21405 and EAEROS_RS17130 and EAEROS_RS22060 and unknown gene and EAEROS_RS18215 and EAEROS_RS21945 and EAEROS_RS04020 | -
RNA transcription | → RNA transcription | cytosol | - | unknown gene and EAEROS_RS18200 and EAEROS_RS18205 and (EAEROS_RS19375 or rnpA [WP_015703902.1]) and EAEROS_RS21490 and unknown genes and EAEROS_RS25765 and (EAEROS_RS22040 or nusA [WP_015369524.1]) and (EAEROS_RS22580 or rpoD [WP_015369628.1]) and (rnc [WP_020078171.1] or I6L72_RS02265 [WP_004146125.1] or EAEROS_RS25955) and unknown gene and EAEROS_RS22620 | -
Boundary reactions, cytosol, leaves the system: 4-Hydroxy-benzyl alcohol; 5-deoxyribose; 5-Methylthio-D-ribose; S-Adenosyl-4-methylthio-2-oxobutanoate; Hydroquinone; Sodium; Biotin; 5-Deoxyadenosine; KDO(2)-lipid IV(A) with laurate; [ThiS protein].
Boundary reactions, cytosol, both ways: 4,5-dihydroxy-2,3-pentanedione; Produced biomass; Sulfur; Thiocarboxy-[ThiS protein].
Boundary reactions, extracellular space, both ways: (S)-propane-1,2-diol; 1,5-Diaminopentane; 2-Dehydro-3-deoxy-D-gluconate; 2-Demethylmenaquinone 8; 2-Hydroxyphenylacetate; (3,4-dihydroxyphenyl)acetate; L-dopa; 3-Hydroxyphenylacetate; 4-Aminobutanoate; (4-hydroxyphenyl)acetaldehyde; 5-Aminosalicylic Acid (Mesalamine); 5-Fluorouracil; 5-Methylthioadenosine; chenodeoxycholate; L-cysteate(1-); Acetate; N-Acetyl-5-Aminosalicylic Acid; Acetaldehyde; N-acetyl-D-glucosamine; N-Acetylisoniazid; (R)-Acetoin; Adenosine; Adenosylcobalamin; 2-Oxoglutarate; D-alanine; L-alanine; L-alanyl-L-aspartate; L-alanyl-L-glutamine; L-alanyl-L-glutamate; L-alanylglycine; L-alanyl-L-histidine; L-alanyl-L-leucine; L-alanyl-L-threonine; Allantoin; L-arabinose; Arbutin; L-arginine; arsenite; arsenate; L-aspartate; (R)-3-hydroxybutyrate; R R 2 3 Butanediol; Biotin; butanesulfonate; calcium(2+); Cob(I)alamin; Cob(II)alamin; Cadmium; cellobiose; L-cysteinylglycine; Choline; Cholate; Citrate; Chloride; Carbon dioxide; Co2+; cytosine; Cu2+; Cyanate; Cytidine; 2-deoxyadenosine; deoxycholic acid; Deoxycytidine; Gemcitabine; 2,2-Difluorodeoxyuridine; glycochenodeoxycholate; Deoxyguanosine; Diacetyl; Deoxyinosine; Dimethyl sulfide; Dimethyl sulfoxide; Dopamine; 2-deoxy-D-ribose; Deoxyuridine; ethanesulfonate; Ethanol; 5-Fluorocytosine; Fe2+; Fe3+; Ferrichrome; Formate; D-Fructose; L-Fucose 1-phosphate; L-fucose; Fumarate; D-Glucose 6-phosphate; D-Galactose; D-Galactarate; D-Galactonate; galactitol; D-Galacturonate; D-Glucosamine; glycocholate; D-glucose; D-gluconate; D-glucarate(2-); D-glucuronate; L-glutamine; L-glutamate; Glycine; Glycyl-L-asparagine; Glycyl-L-aspartate; glycine betaine; Glycerol; Glycerol 3-phosphate; Gly-Cys; Glycyl-L-glutamine; Glycyl-L-glutamate; Glycylleucine; Glycyl-L-methionine; Glycylphenylalanine; Glycylproline; Glycyl-L-tyrosine; Guanosine; proton; Hydrogen; Water; Hexadecanoate (n-C16:0); hexanesulfonate; Hg2+; L-histidine; Hypoxanthine; L-isoleucine; myo-inositol; Inosine; Isethionic acid; Isoniazid; potassium; Kestose (2 fru, 1 glc inulin-type fructo-oligosaccharide); Kestopentaose (4 fru, 1 glc inulin-type fructo-oligosaccharide); Kestotetraose (3 fru, 1 glc inulin-type fructo-oligosaccharide); D-lactate; L-lactate; Lactulose; Lactose; L-leucine; L-lysine; L-malate; Maltose; Maltohexaose; maltotriose; D-Mannose; D-Mannose 6-phosphate; mannotriose (beta-1,4); Melibiose; methanol; D-Methionine; L-methionine; L-methionyl-L-alanine; L-methionine-R-sulfoxide.
Boundary reactions, extracellular space, both ways: L-Methionine Sulfoxide; magnesium; Mn2+; D-Mannitol; 3-(n-Morpholino)Propanesulfonic Acid; Menaquinone 8; methanesulfonate; Sodium; Ammonium; nickel; NMN; Nitrite; Nitrate; O2; octadecanoate (n-C18:0); Ornithine; oxalate(2-); phenylacetate; Lead; p-Cresol; L-phenylalanine; Protoheme; hydrogenphosphate; Pimelate; (R)-Pantothenate; Diphosphate; Phenylpropanoate; L-proline; Putrescine; R406; R788 (Fostamatinib); Raffinose; D-ribose; L-Rhamnose; Salicin; D-glucitol; D-serine; L-serine; sulfate; Spermidine; Stachyose; Succinate; Sucrose; sulfoacetate; Taurine; taurocholate; taurochenodeoxycholate; Taurodeoxycholic acid; Thiamin; L-threonine; Thymidine; trimethylamine; Trimethylamine N-oxide; Trehalose; L-tryptophan; thiosulfate(2-); tetradecanoate (n-C14:0); L-tyrosine; uracil; Urea; Uridine; L-valine; Xanthine; aldehydo-D-xylose; Zinc.

Genes: EAEROS_RS18855, EAEROS_RS01265, EAEROS_RS19385, WP_000987165.1, EAEROS_RS17795, EAEROS_RS00575, EAEROS_RS19395, WP_015369034.1, EAEROS_RS14705, WP_015367186.1, EAEROS_RS09820, EAEROS_RS18465, WP_015370140.1, EAEROS_RS25115, WP_015366223.1, EAEROS_RS05190, EAEROS_RS13445, EAEROS_RS22700, EAEROS_RS19380, WP_015365621.1, EAEROS_RS01865, EAEROS_RS22730, EAEROS_RS12595, WP_015369629.1, EAEROS_RS00135, EAEROS_RS22585, EAEROS_RS21445, EAEROS_RS25755, EAEROS_RS16820, EAEROS_RS13205, EAEROS_RS23445, EAEROS_RS21940, EAEROS_RS27740, EAEROS_RS13515, EAEROS_RS09120, EAEROS_RS03430, EAEROS_RS09135, EAEROS_RS21450, EAEROS_RS11170, EAEROS_RS21460, EAEROS_RS22590, EAEROS_RS20280, EAEROS_RS21370, EAEROS_RS21455, EAEROS_RS21410, EAEROS_RS14780, EAEROS_RS21430, EAEROS_RS23635, EAEROS_RS26160, EAEROS_RS23640, EAEROS_RS21475, EAEROS_RS16335, EAEROS_RS21200, EAEROS_RS20285, EAEROS_RS21390, EAEROS_RS09865, EAEROS_RS21385, EAEROS_RS04060, EAEROS_RS09115, WP_015369437.1, EAEROS_RS21530, EAEROS_RS21465, EAEROS_RS21485, EAEROS_RS21790, EAEROS_RS21335, EAEROS_RS15545, EAEROS_RS09125, EAEROS_RS21380, EAEROS_RS17115, EAEROS_RS25770, EAEROS_RS19990, EAEROS_RS15555, EAEROS_RS17120, EAEROS_RS24690, I6L72_RS03095, EAEROS_RS21400, EAEROS_RS27640, EAEROS_RS13520, EAEROS_RS18850, EAEROS_RS21480, EAEROS_RS21365, EAEROS_RS14680, EAEROS_RS11330, EAEROS_RS03370, EAEROS_RS13300, EAEROS_RS18210, EAEROS_RS21395, EAEROS_RS21440, EAEROS_RS21425, EAEROS_RS21495, EAEROS_RS02600, EAEROS_RS21420, EAEROS_RS18220, EAEROS_RS21415, EAEROS_RS08230, EAEROS_RS21435, EAEROS_RS21375, EAEROS_RS21795, EAEROS_RS09110, EAEROS_RS21330, EAEROS_RS12585, EAEROS_RS19995, EAEROS_RS21405, EAEROS_RS17130, EAEROS_RS22060, EAEROS_RS18215, EAEROS_RS21945, EAEROS_RS04020, EAEROS_RS18200, EAEROS_RS18205, EAEROS_RS19375, rnpA, EAEROS_RS21490, EAEROS_RS25765, EAEROS_RS22040, nusA, EAEROS_RS22580, rpoD, rnc, I6L72_RS02265, EAEROS_RS25955, EAEROS_RS22620